# Cardiolipin Biosynthesis CL(11:0/15:0/i-19:0/a-21:0) (SMP0609859)

Organism: Rattus norvegicus
Category: Metabolite Pathway / Metabolic
Propagated by homology from SMP0184601

## Description
Cardiolipin (CL) is an important component of the inner mitochondrial membrane where it constitutes about 20% of the total lipid composition. It is essential for the optimal function of numerous enzymes that are involved in mitochondrial energy metabolism (Wikipedia). Cardiolipin biosynthesis occurs mainly in the mitochondria, but there also exists an alternative synthesis route for CDP-diacylglycerol that takes place in the endoplasmic reticulum. This second route may supplement this pathway. All membrane-localized enzymes are coloured dark green in the image. First, dihydroxyacetone phosphate (or glycerone phosphate) from glycolysis is used by the cytosolic enzyme glycerol-3-phosphate dehydrogenase [NAD(+)] to synthesize sn-glycerol 3-phosphate. Second, the mitochondrial outer membrane enzyme glycerol-3-phosphate acyltransferase esterifies an acyl-group to the sn-1 position of sn-glycerol 3-phosphate to form 1-acyl-sn-glycerol 3-phosphate (lysophosphatidic acid or LPA). Third, the enzyme 1-acyl-sn-glycerol-3-phosphate acyltransferase converts LPA into phosphatidic acid (PA or 1,2-diacyl-sn-glycerol 3-phosphate) by esterifying an acyl-group to the sn-2 position of the glycerol backbone. PA is then transferred to the inner mitochondrial membrane to continue cardiolipin synthesis. Fourth, magnesium-dependent phosphatidate cytidylyltransferase catalyzes the conversion of PA into CDP-diacylglycerol. Fifth, CDP-diacylglycerol--glycerol-3-phosphate 3-phosphatidyltransferase synthesizes phosphatidylglycerophosphate (PGP). Sixth, phosphatidylglycerophosphatase and protein-tyrosine phosphatase dephosphorylates PGP to form phosphatidylglycerol (PG). Last, cardiolipin synthase catalyzes the synthesis of cardiolipin by transferring a phosphatidyl group from a second CDP-diacylglycerol to PG. It requires a divalent metal cation cofactor.

## References
PMID 15057822, PMID 22673903, PMID 15489334, PMID 15632090